Lysine degradation in Listeria monocytogenes serotype 4b str. LL195
Subsystem of Path2Models BMID000000142225, a genome-scale metabolic model of Listeria monocytogenes serotype 4b str. LL195. It holds 2 reactions and 2 genes.
The model assigns no subsystems; reactions are grouped by the KEGG pathway of their KEGG reaction, so a group may be only a fragment of its pathway. Arrows are two-way because the pipeline did not curate directions.

1. Acetyl-CoA:acetyl-CoA C-acetyltransferase (MNXR341_i), EC 2.3.1.16, 2.3.1.9
   CoA + acetoacetyl-CoA(4-) <=> 2 acetyl-CoA(4-)  (intracellular)
   Genes: BN389_14400

2. D-Lysine:2-oxocarboxylate aminotransferase (MNXR15177_i), EC 2.6.1.21
   a 2-oxocarboxylate + D-lysinium(1+) <=> a D-amino acid + 6-amino-2-oxohexanoic acid zwitterion  (intracellular)
   Genes: BN389_16420